cofactor and prosthetic group metabolism in Bifidobacterium animalis
Subsystem of Model Exported from COBRA Toolbox (aitorres2/Analysis-of-Metabolic-Interactions-in-a-Synthetic-Consortium-Including-Butyrogenic-Gut-Microbes), a genome-scale metabolic model of Bifidobacterium animalis. It holds 5 reactions and 3 genes.

1. Lipoate-ATP adenylate transferase (LIPATPT_2)
   ATP + H+ + Lipoate => Lipoyl-AMP + Diphosphate  (cytosol)
   Genes: RVCYZ001000
   MetaNetX MNXR145437

2. Pyridoxal kinase (PYDXK_1)
   ATP + Pyridoxal => ADP + H+ + Pyridoxal 5'-phosphate  (cytosol)
   MetaNetX MNXR103361

3. Glycine-cleavage complex (GCCa_1)
   GcvH N6-(lipoyl)lysine + Glycine + H+ => CO2 + S-Aminomethyldihydrolipoylprotein (gcvH)  (cytosol)
   Genes: RVCYZ001006
   MetaNetX MNXR157526

4. Glycine cleavage complex (GCCb_1)
   S-Aminomethyldihydrolipoylprotein (gcvH) + 5,6,7,8-Tetrahydrofolate => Dihydrolipolprotein (gcvH) + 5,10-Methylenetetrahydrofolate + Ammonium  (cytosol)
   Genes: RVCYZ001006
   MetaNetX MNXR157527

5. Glycine-cleavage complex (GCCc_1)
   Dihydrolipolprotein (gcvH) + NAD+ <=> GcvH N6-(lipoyl)lysine + H+ + NADH  (cytosol)
   Genes: RVCYZ000129 and RVCYZ001006
   MetaNetX MNXR157528

Genes: RVCYZ001006, RVCYZ000129, RVCYZ001000